A KEGG organism pathway
Organism: Erythrobacter sp. KY5 (Prokaryotes > Bacteria > Alphaproteobacteria > Erythrobacter)
The steps and any description are KEGG's general ones. This genome's genes are matched to them by orthology.
Only part of this genome's gene assignments is listed here.

## Reaction sequence 1
Step 1: L-Serine => O-Acetyl-L-serine. L-Serine + Acetyl-CoA <=> O-Acetyl-L-serine + CoA (R00586, EC 2.3.1.30). Catalysed by serine O-acetyltransferase: CD351_12710.
Step 2: O-Acetyl-L-serine + Hydrogen sulfide => L-Cysteine. O-Acetyl-L-serine + Hydrogen sulfide <=> L-Cysteine + Acetate (R00897, EC 2.5.1.47). Catalysed by cysteine synthase: CD351_06065, cysK (CD351_09860).

## Reaction sequence 2
Step 1: Sulfate <=> Adenylyl sulfate. ATP + Sulfate <=> Diphosphate + Adenylyl sulfate (R00529, EC 2.7.7.4). Catalysed by bifunctional enzyme CysN/CysC: CD351_01475; sulfate adenylyltransferase subunit 2: CD351_01470.
Step 2: Adenylyl sulfate => 3'-Phosphoadenylyl sulfate. ATP + Adenylyl sulfate <=> ADP + 3'-Phosphoadenylyl sulfate (R00509, EC 2.7.1.25). Catalysed by bifunctional enzyme CysN/CysC: CD351_01475.
Step 3: 3'-Phosphoadenylyl sulfate => Sulfite. Thioredoxin + 3'-Phosphoadenylyl sulfate <=> Thioredoxin disulfide + Sulfite + Adenosine 3',5'-bisphosphate (R02021, EC 1.8.4.8). Catalysed by phosphoadenosine phosphosulfate reductase: CD351_06210.
Step 4: Sulfite <=> Hydrogen sulfide. Hydrogen sulfide + 3 NADP+ + 3 H2O <=> Sulfite + 3 NADPH + 3 H+ (R00858, EC 1.8.1.2). Catalysed by sulfite reductase (NADPH) hemoprotein beta-component: CD351_06220.

## Further reactions
* 3-(Methylthio)propanoyl-CoA => 3-(Methylthio)acryloyl-CoA. 3-(Methylthio)propanoyl-CoA + Acceptor <=> 3-(Methylthio)acryloyl-CoA + Reduced acceptor (R11130, EC 1.3.99.41). Catalysed by 3-(methylsulfanyl)propanoyl-CoA dehydrogenase: CD351_02000, CD351_09850.
* 3'-Phosphoadenylyl sulfate => Adenylyl sulfate. 3'-Phosphoadenylyl sulfate + H2O <=> Adenylyl sulfate + Orthophosphate (R00508, EC 3.1.3.7). Catalysed by 3'(2'), 5'-bisphosphate nucleotidase: CD351_01480.
* Methanethiol => Dimethyl sulfide. S-Adenosyl-L-methionine + Methanethiol <=> S-Adenosyl-L-homocysteine + Dimethyl sulfide (R11546, EC 2.1.1.334). Catalysed by methanethiol S-methyltransferase: CD351_04790.
* Thiosulfate => Sulfite. Thiosulfate + Cyanide ion <=> Sulfite + Thiocyanate (R01931, EC 2.8.1.1). Catalysed by thiosulfate/3-mercaptopyruvate sulfurtransferase: sseA (CD351_06245).
* L-Homoserine => O-Succinyl-L-homoserine. Succinyl-CoA + L-Homoserine <=> CoA + O-Succinyl-L-homoserine (R01777, EC 2.3.1.46). Catalysed by homoserine O-acetyltransferase/O-succinyltransferase: CD351_04000.

This pathway is Sulfur metabolism - Erythrobacter sp. KY5.
KEGG pathway erk00920
Class: Metabolism > Energy metabolism

## Modules complete in this genome
* Cysteine biosynthesis, serine => cysteine (M00021)
